Fatty acid biosynthesis in Clostridium perfringens (strain ATCC 13124 / NCTC 8237 / Type A)
Subsystem of Path2Models BMID000000140515, a genome-scale metabolic model of Clostridium perfringens (strain ATCC 13124 / NCTC 8237 / Type A). It holds 28 reactions and 10 genes.
The model assigns no subsystems; reactions are grouped by the KEGG pathway of their KEGG reaction, so a group may be only a fragment of its pathway. Arrows are two-way because the pipeline did not curate directions.

1. R07764 (MNXR148_i), EC 4.2.1.134
   H2O + (2E)-Octadecenoyl-[acp] <-> 3-Hydroxyoctadecanoyl-[acp]  (intracellular)
   Genes: CPF_1329

2. R07763 (MNXR192_i), EC 1.1.1.100
   H(+) + 3-Oxostearoyl-[acp] + NADPH <-> 3-Hydroxyoctadecanoyl-[acp] + NADP(+)  (intracellular)
   Genes: CPF_1326 or CPF_2182

3. (3R)-3-Hydroxypalmitoyl-[acyl-carrier-protein]:NADP+ oxidoreductase (MNXR190_i), EC 1.1.1.100, 2.3.1.85, 2.3.1.86
   H(+) + 3-oxopalmitoyl-[acyl-carrier protein] + NADPH <-> (3R)-3-Hydroxypalmitoyl-[acyl-carrier protein] + NADP(+)  (intracellular)
   Genes: CPF_1326 or CPF_2182

4. (3R)-3-Hydroxypalmitoyl-[acyl-carrier-protein] hydro-lyase (MNXR146_i), EC 2.3.1.85, 2.3.1.86, 4.2.1.59, 4.2.1.61
   H2O + trans-Hexadec-2-enoyl-[acp] <-> (3R)-3-Hydroxypalmitoyl-[acyl-carrier protein]  (intracellular)
   Genes: CPF_1329

5. (3R)-3-Hydroxytetradecanoyl-[acyl-carrier-protein]:NADP+ oxidoreductase (MNXR188_i), EC 1.1.1.100, 2.3.1.85, 2.3.1.86
   H(+) + 3-Oxotetradecanoyl-[acp] + NADPH <-> (3R)-3-Hydroxytetradecanoyl-[acyl-carrier protein] + NADP(+)  (intracellular)
   Genes: CPF_1326 or CPF_2182

6. (3R)-3-Hydroxypalmitoyl-[acyl-carrier-protein] hydro-lyase (MNXR144_i), EC 2.3.1.85, 2.3.1.86, 4.2.1.59, 4.2.1.61
   H2O + trans-Tetradec-2-enoyl-[acp] <-> (3R)-3-Hydroxytetradecanoyl-[acyl-carrier protein]  (intracellular)
   Genes: CPF_1329

7. (3R)-3-Hydroxydodecanoyl-[acyl-carrier-protein]:NADP+ oxidoreductase (MNXR186_i), EC 1.1.1.100, 2.3.1.85, 2.3.1.86
   H(+) + 3-Oxododecanoyl-[acp] + NADPH <-> (R)-3-Hydroxydodecanoyl-[acp] + NADP(+)  (intracellular)
   Genes: CPF_1326 or CPF_2182

8. (3R)-3-Hydroxybutanoyl-[acyl-carrier-protein] hydro-lyase (MNXR142_i), EC 2.3.1.85, 2.3.1.86, 4.2.1.58, 4.2.1.59, 4.2.1.60, 4.2.1.61
   H2O + trans-Dodec-2-enoyl-[acp] <-> (R)-3-Hydroxydodecanoyl-[acp]  (intracellular)
   Genes: CPF_1329

9. (3R)-3-Hydroxydecanoyl-[acyl-carrier-protein]:NADP+ oxidoreductase (MNXR185_i), EC 1.1.1.100, 2.3.1.85, 2.3.1.86
   H(+) + 3-Oxodecanoyl-[acp] + NADPH <-> (3R)-3-Hydroxydecanoyl-[acyl-carrier protein] + NADP(+)  (intracellular)
   Genes: CPF_1326 or CPF_2182

10. (3R)-3-Hydroxybutanoyl-[acyl-carrier-protein] hydro-lyase (MNXR141_i), EC 2.3.1.85, 2.3.1.86, 4.2.1.58, 4.2.1.59, 4.2.1.60, 4.2.1.61
   H2O + trans-Dec-2-enoyl-[acp] <-> (3R)-3-Hydroxydecanoyl-[acyl-carrier protein]  (intracellular)
   Genes: CPF_1329

11. (3R)-3-Hydroxyoctanoyl-[acyl-carrier-protein]:NADP+ oxidoreductase (MNXR196_i), EC 1.1.1.100, 2.3.1.85, 2.3.1.86
   H(+) + 3-Oxooctanoyl-[acp] + NADPH <-> (3R)-3-Hydroxyoctanoyl-[acyl-carrier protein] + NADP(+)  (intracellular)
   Genes: CPF_1326 or CPF_2182

12. (3R)-3-Hydroxybutanoyl-[acyl-carrier-protein] hydro-lyase (MNXR152_i), EC 2.3.1.85, 2.3.1.86, 4.2.1.58, 4.2.1.59, 4.2.1.61
   H2O + trans-Oct-2-enoyl-[acp] <-> (3R)-3-Hydroxyoctanoyl-[acyl-carrier protein]  (intracellular)
   Genes: CPF_1329

13. (3R)-3-Hydroxyhexanoyl-[acyl-carrier-protein]:NADP+ oxidoreductase (MNXR195_i), EC 1.1.1.100, 2.3.1.85, 2.3.1.86
   H(+) + 3-Oxohexanoyl-[acp] + NADPH <-> (R)-3-Hydroxyhexanoyl-[acp] + NADP(+)  (intracellular)
   Genes: CPF_1326 or CPF_2182

14. (3R)-3-Hydroxybutanoyl-[acyl-carrier-protein] hydro-lyase (MNXR151_i), EC 2.3.1.85, 2.3.1.86, 4.2.1.58, 4.2.1.59
   H2O + trans-Hex-2-enoyl-[acp] <-> (R)-3-Hydroxyhexanoyl-[acp]  (intracellular)
   Genes: CPF_1329

15. (3R)-3-Hydroxybutanoyl-[acyl-carrier protein]:NADP+ oxidoreductase (MNXR15709_i), EC 1.1.1.100, 2.3.1.85, 2.3.1.86
   H(+) + acetoacetyl-[acyl-carrier protein] + NADPH <-> NADP(+) + (3R)-3-Hydroxybutanoyl-[acyl-carrier protein]  (intracellular)
   Genes: CPF_1326 or CPF_2182

16. (3R)-3-Hydroxybutanoyl-[acyl-carrier-protein] hydro-lyase (MNXR7646_i), EC 4.2.1.58, 4.2.1.59
   H2O + But-2-enoyl-[acyl-carrier protein] <-> (3R)-3-Hydroxybutanoyl-[acyl-carrier protein]  (intracellular)
   Genes: CPF_1329

17. acetyl-CoA:[acyl-carrier-protein] S-acetyltransferase (MNXR35617_i), EC 2.3.1.179, 2.3.1.180, 2.3.1.38, 2.3.1.41, 2.3.1.85, 2.3.1.86
   CoA + acetyl-[acyl-carrier protein] <-> acetyl-CoA(4-) + holo-[acyl-carrier protein]  (intracellular)
   Genes: CPF_1324

18. R07762 (MNXR36453_i), EC 2.3.1.179, 2.3.1.199, 2.3.1.41
   CO(2) + 3-Oxostearoyl-[acp] + holo-[acyl-carrier protein] <-> carboxyacetyl-[acyl-carrier protein] + palmitoyl-[acyl-carrier protein]  (intracellular)
   Genes: CPF_1327

19. Acyl-[acyl-carrier-protein]:malonyl-[acyl-carrier-protein] C-acyltransferase (decarboxylating) (MNXR36022_i), EC 2.3.1.179, 2.3.1.180, 2.3.1.41, 2.3.1.85, 2.3.1.86
   acetyl-[acyl-carrier protein] + carboxyacetyl-[acyl-carrier protein] <-> acetoacetyl-[acyl-carrier protein] + CO(2) + holo-[acyl-carrier protein]  (intracellular)
   Genes: CPF_1324 or CPF_1327

20. Tetradecanoyl-[acyl-carrier protein]:malonyl-[acyl-carrier-protein] C-acyltransferase (decarboxylating) (MNXR36129_i), EC 2.3.1.179, 2.3.1.180, 2.3.1.41, 2.3.1.85, 2.3.1.86
   CO(2) + 3-oxopalmitoyl-[acyl-carrier protein] + holo-[acyl-carrier protein] <-> carboxyacetyl-[acyl-carrier protein] + myristoyl-[acyl-carrier protein]  (intracellular)
   Genes: CPF_1327

21. dodecanoyl-[acyl-carrier-protein]:malonyl-[acyl-carrier-protein] C-acyltransferase (decarboxylating) (MNXR54913_i), EC 2.3.1.179, 2.3.1.180, 2.3.1.41, 2.3.1.85, 2.3.1.86
   CO(2) + 3-Oxotetradecanoyl-[acp] + holo-[acyl-carrier protein] <-> carboxyacetyl-[acyl-carrier protein] + a dodecanoyl-[acp]  (intracellular)
   Genes: CPF_1327

22. Dodecanoyl-[acyl-carrier-protein] hydrolase (MNXR36855_i), EC 3.1.2.14, 3.1.2.21
   H2O + a dodecanoyl-[acp] <-> H(+) + laurate + holo-[acyl-carrier protein]  (intracellular)

23. Decanoyl-[acyl-carrier protein]:malonyl-[acyl-carrier-protein] C-acyltransferase (decarboxylating) (MNXR36128_i), EC 2.3.1.179, 2.3.1.180, 2.3.1.41, 2.3.1.85, 2.3.1.86
   CO(2) + 3-Oxododecanoyl-[acp] + holo-[acyl-carrier protein] <-> decanoyl-[acyl-carrier protein] + carboxyacetyl-[acyl-carrier protein]  (intracellular)
   Genes: CPF_1327

24. Octanoyl-[acyl-carrier protein]:malonyl-[acyl-carrier-protein] C-acyltransferase (decarboxylating) (MNXR36127_i), EC 2.3.1.179, 2.3.1.180, 2.3.1.41, 2.3.1.85, 2.3.1.86
   CO(2) + 3-Oxodecanoyl-[acp] + holo-[acyl-carrier protein] <-> carboxyacetyl-[acyl-carrier protein] + octanoyl-[acyl-carrier protein]  (intracellular)
   Genes: CPF_1327

25. hexanoyl-[acyl-carrier protein]:malonyl-[acyl-carrier-protein] C-acyltransferase (decarboxylating) (MNXR36126_i), EC 2.3.1.179, 2.3.1.180, 2.3.1.41, 2.3.1.85, 2.3.1.86
   CO(2) + 3-Oxooctanoyl-[acp] + holo-[acyl-carrier protein] <-> carboxyacetyl-[acyl-carrier protein] + Hexanoyl-[acp]  (intracellular)
   Genes: CPF_1327

26. butyryl-[acyl-carrier protein]:malonyl-[acyl-carrier-protein] C-acyltransferase (decarboxylating) (MNXR36125_i), EC 2.3.1.179, 2.3.1.180, 2.3.1.41, 2.3.1.85, 2.3.1.86
   CO(2) + 3-Oxohexanoyl-[acp] + holo-[acyl-carrier protein] <-> carboxyacetyl-[acyl-carrier protein] + Butyryl-[acp]  (intracellular)
   Genes: CPF_1327

27. Malonyl-CoA:[acyl-carrier-protein] S-malonyltransferase (MNXR35619_i), EC 2.3.1.0, 2.3.1.39, 2.3.1.85, 2.3.1.86
   CoA + carboxyacetyl-[acyl-carrier protein] <-> malonyl-CoA(5-) + holo-[acyl-carrier protein]  (intracellular)
   Genes: CPF_1325

28. Acetyl-CoA:carbon-dioxide ligase (ADP-forming) (MNXR358_i), EC 6.4.1.2
   H(+) + malonyl-CoA(5-) + ADP + phosphate <-> acetyl-CoA(4-) + ATP + bicarbonate  (intracellular)
   Genes: CPF_1328 or CPF_1330 or CPF_1331 or CPF_1332